Exchange/demand reaction in Escherichia coli FDA517
Subsystem of AGORA2 Escherichia coli FDA517, a genome-scale metabolic model of Escherichia coli FDA517, version 2.01. It holds 574 reactions and 120 genes.

- ATP + H2O => ADP + H+ + phosphate in the cytosol. Demand for ATP, Cytosolic, no gene assigned. MetaNetX MNXR892.
- => DNA replication in the cytosol. DNA replication, encoded by ECFDA517_RS22040 and (ECFDA517_RS10975 or WP_001295576.1) and ECFDA517_RS03965 and unknown genes and (WP_000059116.1 or ECFDA517_RS25860) and ECFDA517_RS26445 and unknown gene and ECFDA517_RS08860 and unknown gene and (ECFDA517_RS17545 or WP_001281251.1) and unknown gene and (ECFDA517_RS25845 or WP_000072067.1) and ECFDA517_RS18535 and ECFDA517_RS01835 and ECFDA517_RS04785 and unknown gene and ECFDA517_RS27105 and (WP_000126695.1 or WP_000126625.1 or ECFDA517_RS00090 or ECFDA517_RS27865 or WP_000290823.1 or ECFDA517_RS32865 or ECFDA517_RS29645) and ECFDA517_RS25855 and ECFDA517_RS21970 and (WP_000918827.1 or WP_000833628.1 or WP_000016225.1 or WP_000710159.1 or ECFDA517_RS22210).
- => Protein biosynthesis in the cytosol. Protein biosynthesis, encoded by unknown gene and ECFDA517_RS23035 and ECFDA517_RS13325 and ECFDA517_RS23340 and ECFDA517_RS28615 and ECFDA517_RS19760 and ECFDA517_RS27385 and (ECFDA517_RS23305 or WP_000004459.1) and ECFDA517_RS27375 and ECFDA517_RS16690 and ECFDA517_RS19275 and ECFDA517_RS28895 and ECFDA517_RS13725 and (ECFDA517_RS27110 or ECFDA517_RS02945 or ECFDA517_RS08110) and ECFDA517_RS04795 and ECFDA517_RS04280 and ECFDA517_RS06760 and ECFDA517_RS25865 and unknown gene and ECFDA517_RS23525 and ECFDA517_RS14550 and ECFDA517_RS24865 and ECFDA517_RS20150 and unknown gene and ECFDA517_RS01010 and ECFDA517_RS28600 and ECFDA517_RS24860 and ECFDA517_RS23395 and ECFDA517_RS13750 and ECFDA517_RS23465 and ECFDA517_RS23455 and ECFDA517_RS23360 and ECFDA517_RS01760 and ECFDA517_RS23520 and ECFDA517_RS23385 and ECFDA517_RS23350 and unknown gene and ECFDA517_RS23390 and ECFDA517_RS23355 and ECFDA517_RS13740 and ECFDA517_RS23450 and ECFDA517_RS23430 and ECFDA517_RS28245 and ECFDA517_RS23420 and ECFDA517_RS18490 and ECFDA517_RS22835 and ECFDA517_RS23440 and ECFDA517_RS23410 and ECFDA517_RS23415 and ECFDA517_RS23460 and ECFDA517_RS23445 and ECFDA517_RS22840 and ECFDA517_RS25225 and ECFDA517_RS13735 and ECFDA517_RS23470 and (ECFDA517_RS02940 or ECFDA517_RS23365) and ECFDA517_RS23030 and ECFDA517_RS22205 and ECFDA517_RS19775 and ECFDA517_RS27380 and ECFDA517_RS23375 and ECFDA517_RS23405 and ECFDA517_RS23380 and ECFDA517_RS23400 and ECFDA517_RS23705 and ECFDA517_RS13720 and ECFDA517_RS01025 and ECFDA517_RS23435 and ECFDA517_RS14600 and ECFDA517_RS06580 and ECFDA517_RS25230 and ECFDA517_RS22735 and ECFDA517_RS28610 and ECFDA517_RS23425 and ECFDA517_RS23475 and ECFDA517_RS08810 and ECFDA517_RS01855.
- => RNA transcription in the cytosol. RNA transcription, encoded by (ECFDA517_RS22215 or WP_000437371.1) and ECFDA517_RS27390 and (ECFDA517_RS22755 or WP_001031057.1) and (ECFDA517_RS25870 or WP_000239733.1) and ECFDA517_RS19765 and ECFDA517_RS22160 and ECFDA517_RS18015 and ECFDA517_RS23345 and unknown genes and ECFDA517_RS27395 and unknown gene and ECFDA517_RS19570.
Boundary reactions, cytosol, leaves the system: 4-Hydroxy-benzyl alcohol; 5-deoxyribose; 5-Methylthio-D-ribose; S-Adenosyl-4-methylthio-2-oxobutanoate; glycolaldehyde; Hydroquinone; Sodium; Biotin; 5-Deoxyadenosine; glycine betaine; KDO(2)-lipid IV(A) with laurate; [ThiS protein].
Boundary reactions, cytosol, both ways: 4,5-dihydroxy-2,3-pentanedione; Produced biomass; 5,6-Dimethylbenzimidazole; Sulfur; Thiocarboxy-[ThiS protein].
Boundary reactions, extracellular space, both ways: 1,5-Diaminopentane; 1-hydroxy S-ibuprofen; 1-hydroxy S-ibuprofen-glucuronide; 1-OH-midazolam-glucuronide; 1-OH-midazolam; 2-Dehydro-3-deoxy-D-gluconate; 2-Demethylmenaquinone 8; 2-hydroxy-atorvastatin-acid / ortho-hydroxy-atorvastatin acid; 2-hydroxy-atorvastatin-acyl-glucuronide; 2-hydroxy-atorvastatin-lactone / ortho-hydroxy-atorvastatin lactone; 2-hydroxy-atorvastatin-lactone-glucuronide; 2-hydroxy-S-ibuprofen; 2-hydroxy S-ibuprofen-glucuronide; 2-Oxobutanoate; 2-Hydroxycarbamazepine; 2-Hydroxy Carbamazepine Glucuronide; 2-Hydroxymetronidazole; 2-Hydroxymetronidazole Glucuronide; L-dopa; 3-hydroxy S-ibuprofen; 3-hydroxy S-ibuprofen-glucuronide; 3-methoxy-acetaminophen; 3-Hydroxycarbamazepine; 3-Hydroxy Carbamazepine Glucuronide; 3-Hydroxydesloratadine; 3-Hydroxydesloratadine Glucuronide; 3-Hydroxy N-Desethylamiodarone (3-Hydroxy_MDEA) (M8); 3-Hydroxy N-Desethylamiodarone Glucuronide (3-Hydroxy_MDEA_Glc) (M15); 3-Hydroxymorphinan; 3-Hydroxymorphinan O-Glucuronide; 4-Aminobutanoate; 4-Aminobenzoate; 4-Dehydroxytempol; 4-Dehydroxytempol 1-O-Glucuronide; 4-OH-midazolam-glucuronide; 4-Hydroxydiclofenac; 4-Hydroxydiclofenac Glucuronide; 4-Hydroxybenzyl Ketoprofen; 4-Hydroxybenzyl Ketoprofen Glucuronide; 4-Hydroxy Levamisole (M1); 4-Hydroxy Levamisole Glucuronide; 4-Hydroxymethamphetamine; 4-Hydroxymethamphetamine Glucuronide; 4-Hydroxypropanolol; 4-Hydroxypropranolol Glucuronide; 4-Hydroxytriazolam; 4-Hydroxy Triazolam Glucuronide; 4-Hydroxyvoriconazole; 4-Hydroxyvoriconazole Glucuronide; 4-OH-midazolam; 5-Aminosalicylic Acid (Mesalamine); 5-Fluorouracil; 5-Methyltetrahydrofolate; 5-Hydroxy-Sulfapyridine; 5-Hydroxy-Sulfapyridine-O-Glucuronide; 5-hydroxy-fluvastatin; 5-hydroxy-fluvastatin-glucuronide; 6-beta-OH-gliclazide; 6-beta-OH-gliclazide-glucuronide; 6-hydroxy-fluvastatin; 6-hydroxy-fluvastatin-glucuronide; 7-Aminoclonazepam; 7-beta-OH-gliclazide; 7-beta-OH-gliclazide-glucuronide; 7-Dehydrochenodeoxycholate; 3alpha,12alpha-Dihydroxy-7-oxo-5beta-cholanate; 7-hydroxy-Efavirenz; 7-hydroxy-Efavirenz Glucuronide; 8,14-Dihydroxyefavirenz; 8,14-Dihydroxyefavirenz Glucuronide; 8-hydroxy-Efavirenz; 8-hydroxy-Efavirenz Glucuronide; chenodeoxycholate; L-cysteate(1-); N-Hydroxylated Phenacetin; N-Hydroxylated Phenacetin Glucuronide; R-6-Hydroxywarfarin; R-6-Hydroxywarfarin Glucuronate; R-7-Hydroxywarfarin; R-7-Hydroxy Warfarin Glucuronate; R-8-Hydroxywarfarin; R-8-Hydroxywarfarin Glucuronate; S-4-Hydroxywarfarin; S-4-Hydroxywarfarin Glucuronate; S-6-Hydroxywarfarin; S-6-Hydroxywarfarin Glucuronate; Acetate; N-Acetyl-5-Aminosalicylic Acid; Acetyl 4-Aminobenzoylglycine; Acetyl 4-Aminobenzoylglycine Glucuronide; Acetaldehyde; N-acetyl-D-glucosamine; N-Acetylisoniazid; acetaminophen/ paracetamol; Acetaminophen Glucuronide; Acetaminophen glucuronide; Adenosine; Adenosylcobalamin; 2-Oxoglutarate; D-alanine; L-alanine; L-alanyl-L-aspartate; L-alanyl-L-glutamine; L-alanyl-L-glutamate; L-alanylglycine; L-alanyl-L-histidine; L-alanyl-L-leucine; L-alanyl-L-threonine; Allantoin; 4-Hydroxyalprazolam; 4-Hydroxyalprazolam Glucuronide; Alpha-Hydroxyalprazolam; Alpha-Hydroxyalprazolam Glucuronide; Desmethylalfentanil (AM14); Desmethylalfentanil Glucuronide (AM14 Glucuronide); AM1c (cyclosporine); AM1c-glucuronide (cyclosporine); N-(4-Hydroxyphenyl)Propanamide (AM5); N-(4-Hydroxyphenyl)Propanamide Glucuronide (AM5 Glucuronide); Desmethylnoralfentanil (AM6); Desmethylnoralfentanil Glucuronide (AM6 Glucuronide); Amiodarone; Carboxylamiodarone (M12); Carboxylamiodarone Glucuronide (M19); Amiodarone Glucuronide (M16); 4-Aminobenzoylglycine; 4-Aminobenzoylglycine Glucuronide; Oxidation Product Of M3 M6; Amantadine M6 Glucuronide; 7-Amino Nitrozepam; L-arabinose; Arbutin; L-arginine; L-asparagine; arsenite; arsenate; L-aspartate; atorvastatin-acid; atorvastatin-acyl-glucuronide / G2; atorvastatin-ether-glucuronide -G1; atorvastatin-lactone; atorvastatin-lactone-ether-glucuronide / G3; (Bis-(P-Hydroxyphenyl)-Pyridyl-2-Methane; Bis-(P-Hydroxy-Phenyl)-Pyridyl-2-Methane Glucuronide; BILR 355; BILR M10; BILR M12; BILR M14; BILR M15; BILR M16.
Boundary reactions, extracellular space, both ways: BILR M7; Bosentan; Bosentan Glucuronide; Biotin; butanesulfonate; benzoate; Benzoic Acid Glucuronide; Benzamide; calcium(2+); S-carboxy ibuprofen; S-carboxy ibuprofen glucuronide; Cob(I)alamin; Cob(II)alamin; Carbamazepine; Carbamazepine Glucuronide; Cadmium; CD6168; CD6168 Glucuronide; L-cysteinylglycine; Chloramphenicol; Chloramphenicol 3-Glucuronide; Choline; Cholate; Citrate; Chloride; Celecoxib; Carboxycelecoxib; Carboxycelecoxib Glucuronide; Celecoxib Glucuronide; Clopidogrel Carboxylic Acid; Clopidogrel Acyl-Beta-D-Glucuronide; Carbon dioxide; Co2+; L-Carnitine; cerivastatin-M1; cerivastatin-M23; cytosine; crotonobetaine; Cu2+; cerivastatin-M1-glucuronide; cerivastatin-M23-glucuronide; Cyanate; Cytidine; Clonazepam; Deaminated Amiodarone (M5); Deaminated Amiodarone Glucuronide (M14); 2-deoxyadenosine; Diclofenac; Diclofenac Acyl Glucuronide; deoxycholic acid; Deoxycytidine; Di-N-Desethylamiodarone (DDEA); Di-N-Desethylamiodarone Glucuronide Conjugate (DDEA_Glc); Desmethylastemizole; Desmethylastemozole Glucuronide; Gemcitabine; 2,2-Difluorodeoxyuridine; glycochenodeoxycholate; Deoxyguanosine; 2,3-dihydroxicinnamic acid; 3-(2,3-Dihydroxyphenyl)propanoate; Digoxin; Digoxin 16-Glucuronide; Deoxyinosine; Deleobuvir; Deleobuvir Glucuronide; Dimethylamine; Dimethyl sulfide; Dimethyl sulfoxide; 5-O-Desmethyl Donepezil; 6-O-Desmethyldonepezil; Donepezil Metabolite M11; Donepezil Metabolite M12; Donepezil Metabolite M13; Donepezil Metabolite M14; Donepezil Metabolite M9; Etravarine Dihydroxylated (M4, M5, M6); Etravarine Dihydroxylated Glucuronide; Dihydroxyvoriconazole; Dihydroxyvoriconazole Glucuronide; Dopamine; 2-deoxy-D-ribose; Deoxyuridine; Dextrorphan; Dextrorphan O-Glucuronide; Efavirenz; Efavirenz Glucuronide; Eltrombopag; Eltrombopag Glucuronide (M2); Eltrombopag M3 (Glucuronide Conjugate); Eltrombopag M4 (Glucuronide Conjugate); Estradiol c; 17beta-estradiol 3-glucosiduronic acid; Estriol c; 16-Glucuronide-estriol; Estrone cytosol; estrone 3-glucosiduronic acid; Ethanolamine; ethanesulfonate; Ethanol; Ezetimibe; Ezetimibe Glucuronide; formaldehyde; 5-Fluorocytosine; Fe2+; Fe3+; Ferrichrome; Folate; Formate; D-Fructose; D-Fructuronate; L-Fucose 1-phosphate; Fumarate; fluvastatin; fluvstatin-glucuronide; des-isopropyl-dihydro-fluvastatin-tetranor; des-isopropyl-dihydro-fluvastatin-tetranor-glucuronide; D-Glucose 6-phosphate; D-Galactose; D-Galactarate; D-Galactonate; galactitol; D-Galacturonate; D-Glucosamine; gamma-butyrobetaine; glycocholate; glucuronide-conjugate of 3-methoxy-acetaminophen; D-glucose; D-gluconate; D-glucarate(2-); D-glucuronate; L-glutamine; Galantamine; Galantamine Glucuronide; L-glutamate; Glycine; Glycyl-L-asparagine; Glycyl-L-aspartate; glycine betaine; Glycerol; Glycerol 3-phosphate; Gly-Cys; Glycyl-L-glutamine; Glycyl-L-glutamate; Glycylleucine; Glycyl-L-methionine; Glycylphenylalanine; Glycylproline; Glycyl-L-tyrosine; Gemfibrozil.
Boundary reactions, extracellular space, both ways: Gemfibrozil 1-O-Beta-Glucuronide; Gemfibrozil M1 (4-Ring Hydroxylated Metabolite); Gemfibrozil M2 (Benzyl Alcohol Metabolite); Gemfibrozil M3 (Benzoic Acid Metabolite); M3 Glucuronide; M2 Glucuronide; M1 Glucuronide; Guanosine; glucuronide-thiomethyl-acetaminophen conjugate; proton; Hydrogen; Water; Hexadecanoate (n-C16:0); hexanesulfonate; Hg2+; L-histidine; Hesperetin; Hesperetin 3,7-Diglucuronide; Hesperetin 3-O-Glucuronide (Aglycone Of Hesperidin); Hesperetin 3-O-Sulfate; Hesperetin 3-O-Glucuronide 7-Sulfate; Hesperetin 7-O-Glucuronide (Aglycone Of Hesperidin); Hesperetin 7-O-Sulfate; Hesperetin 7-O-Glucuronide 3-Sulfate; Hypoxanthine; ibuprofen-S; ibuprofen acyl glucuronide; L-Idonate; L-isoleucine; Indomethacin; Indomethacin Glucuronide; indole-3-acetate; Indole; Inosine; Indinavir; Indanyl Glucuronide M1; Isethionic acid; Isoniazid; Isosorbide 5-Mononitrate; Isosorbide 5-Mononitrate 2-Beta-D-Glucuronide; potassium; Ketoprofen (2-(3-Benzoylphenyl)Propionic Acid); Ketoprofen Glucuronide; D-lactate; L-lactate; Lactulose; Lactose; L-leucine; Losartan-E3174/ losartan-M6; Losartan; Losartan-N1-glucuronide; Losartan-M4 (glucuronide derivative); Losartan-N2-glucuronide / Losartan-M7; L-lysine; L-malate; Maltose; Maltohexaose; maltotriose; D-Mannose; D-Mannose 6-phosphate; Midazolam; Midazolam Glucuronide; Midazolam-Glucuronide; Melibiose; methanol; D-Methionine; L-methionine; L-methionyl-L-alanine; L-methionine-R-sulfoxide; L-Methionine Sulfoxide; magnesium; Misonidazole; Misonidazole Glucuronide; Mn2+; D-Mannitol; 3-(n-Morpholino)Propanesulfonic Acid; Menaquinone 7; Menaquinone 8; Morphine; Morphine 3-Glucuronide; Morphine 6-Glucuronide; methanesulfonate; Metronidazole; Metronidazole Beta-D-Glucuronide; Sodium; Nicotinate; Nicotinamide; Nitrosochloramphenicol; Ammonium; NMN; Nitrite; Nitrate; Nisoldipine (M5); Nisoldipine (M5) Glucuronide; Norverapamil; Norverapamil Glucuronide; Nitrazepam, Benzalin, Neozepam; O2; octadecanoate (n-C18:0); O-Desmethylepigalantamine; O-Desmethylepigalantamine Glucuronide; O-Desmethylgalantamine; O-Desmethylgalantamine Glucuronide; Etravarine Monohydroxylated (M1, M2, M3); Etravarine Monohydroxylated Glucuronide (M7); P-Hydroxyphenobarbital; Phenobarbital O-Glucuronide; Ornithine; oxalate(2-); phenylacetate; Lead; p-Cresol; L-phenylalanine; Protoheme; p-hydroxyphenylpropionic acid; 3-(3-Hydroxyphenyl)Propionate Glucuronide; Phenacetin Glucuronide; hydrogenphosphate; Pimelate; (R)-Pantothenate; Propionate; Diphosphate; Phenylpropanoate; L-proline; Probenecid; Probenecid Acyl Beta-D-Glucuronide; Prontosil; Prontosil Glucuronide; Propranolol; Propranolol Glucuronide; Paroxetine Mi; Paroxetine Mii; Paroxetine Mii Glucuronide; Paroxetine Mi Glucuronide; Putrescine; pitavastatin; pitavastatin-glucuronide; pravastatin; pravastatin glucuronide; Pyridoxamine; Pyridoxal; Pyridoxine; R406; Lactam N-Glucuronide Of R406; R529; Glucuronide R529; R788 (Fostamatinib); Regorafenib; regorafenib-N-ß-glucuronide; Repaglinide.
Boundary reactions, extracellular space, both ways: Repaglinide Acyl-Beta-D-Glucuronide; D-ribose; Riboflavin; SKF 104557 (N-Despropyl Ropinirole); SKF 104557 Carbamyl Glucuronide; SKF 96990; SKF 96990 Glucuronide; Hydroxy Ropinirole; SKF 89124 Glucuronide; rosuvastatin; rosuvastatin-glucuronide; Salicin; Sb-611855 (Intermediate Of M3); Sb_Y (Intermediate Of M4); D-glucitol; SCH 488128; SCH 57871; SCH 57871 Glucuronide; selenate; selenite; D-serine; L-serine; Nw 1689 (N-Dealkylated Safinamide); Nw 1689 Acyl Glucuronide; Sulfathiazole; Sulfathiazole Glucuronide; Siroheme; simvastatin-acyl-glucuronide; 2-Sulfamoylacetylphenol; 2-Sulfamoylacetylphenol Glucuronide; simvastatin dihydroxy acid form; SN-38; SN38 glucuronide; sulfate; Spermidine; Sulfinpyrazone; Sulfinpyrazone Glucuronide; Sulfinpyrazone Sulfone; Sulfinpyrazone Sulfone Glucuronide; Sitagliptin; Sitagliptin M3 (Ether Glucuronide Conjugate Of A Hydroxylated Derivative); Sitagliptin M4 (N-Carbomyl Glucuronide Conjugate); Succinate; Sucrose; sulfoacetate; D-Tagaturonate; N-(2-Methyl-3-Chlorophenyl)-Anthranilic Acid; Taurine; taurocholate; taurochenodeoxycholate; Taurodeoxycholic acid; Troglitazone; Troglitazone Glucuronide; 5,6,7,8-Tetrahydrofolate; Thiamin; L-threonine; thiomethyl-sulphoxide-conjugate-acetaminophen; Thymidine; Tolfenamic Acid; Tolfenamic Acid 1A; Tolfenamic Acid 1B; Tolfenamic Acid 1X; Tolfenamic Acid 2; Tolfenamic Acid 2A; Tolfenamic Acid 3; Tolfenamic Acid 4; N-(2-Hydroxymethyl-3-Chlorophenyl)-Anthranilic Acid; N-(2-Hydroxymethyl-3-Chloro-4-Hydroxyphenyl)-Anthranilic Acid; N-(2-Formyl-3-Chlorophenyl) Anthranilic Acid; N-(2-Methyl-3- Chloro-4-Hydroxyphenyl)-Anthranilic Acid; Tolfenamic Acid M4A; N-(2-Methyl-3-Chloro-5-Hydroxyphenyl)-Anthranilic Acid; Tolfenamic Acid M5A; Tolfenamic Acid M5B; N-(2-Carboxy-3-Chlorophenyl)-Anthranilic Acid; N-(2-Methyl-3-Chloro-4-Metoxyphenyl)-Anthranilic Acid; Telmisartan; Telmisartan Glucuronide; trimethylamine; thiomethyl-conjugate-acetaminophen; Trimethylamine N-oxide; Tolcapone; Tolcapone N-Acetyl Amino Metabolite; Tolcapone N-Acetyl Amino Glucuronide; Tolcapone Amine Derivative; Tolcapone Amine Glucuronide; Tolcapone 3-Beta-D-Glucuronide; Tempol 1-O-Glucuronide And 4-O-Glucoside; Tempol 4-O-Glucoside; Tempol 4-O-Glucuronide; Tempol Hydroxylamine; Trehalose; L-tryptophan; thiomethyl-sulphoxide-acetaminophen-glucuronide; thiosulfate(2-); tetradecanoate (n-C14:0); L-tyrosine; uracil; Uridine; L-valine; Xanthine; aldehydo-D-xylose; Zinc.